Vitamin B6 metabolism in an organism or community that the file does not name
Subsystem of TBhypo680 (joshamilton/Hamilton_acI_2017), a genome-scale metabolic model of an organism or community that the file does not name. It holds 6 reactions and 6 genes.
The model file names no subsystems; reactions are grouped by the subsystem or pathway that their identifiers have in BiGG, VMH, KEGG or MetaCyc, so a group may be only a fragment of its pathway.

1. O-Phospho-4-hydroxy-L-threonine phospho-lyase (adding water), EC 4.2.3.1
   4-(Phosphonooxy)-threonine => 4-Hydroxy-L-threonine  (cytosol)
   Genes: TBhypo680_CDS_2022

2. Pyridoxamine-5'-phosphate:oxygen oxidoreductase (deaminating), EC 1.4.3.5
   Pyridoxamine phosphate => Pyridoxal phosphate  (cytosol)
   Genes: TBhypo680_CDS_2176

3. rxn05144
   Glyceraldehyde3-phosphate + D-Ribulose5-phosphate => Pyridoxal phosphate  (cytosol)
   Genes: TBhypo680_CDS_1946 or TBhypo680_CDS_1947

4. D-erythrose 4-phosphate:NAD+ oxidoreductase, EC 1.2.1.72
   D-Erythrose4-phosphate => 4-Phosphoerythronate  (cytosol)
   Genes: TBhypo680_CDS_1417

5. Pyridoxine 5-phosphate:oxygen oxidoreductase (deaminating), EC 1.4.3.5
   Pyridoxine phosphate => Pyridoxal phosphate  (cytosol)
   Genes: TBhypo680_CDS_2176

6. O-Phospho-4-hydroxy-L-threonine:2-oxoglutarate aminotransferase, EC 2.6.1.52
   4-(Phosphonooxy)-threonine <=> 2-Oxo-3-hydroxy-4-phosphobutanoate  (cytosol)
   Genes: TBhypo680_CDS_2175